# Cardiolipin Biosynthesis CL(22:5(4Z,7Z,10Z,13Z,16Z)/22:6(4Z,7Z,10Z,13Z,16Z,19Z)/18:2(9Z,12Z)/22:5(7Z,10Z,13Z,16Z,19Z)) (SMP0287606)

Organism: Homo sapiens
Category: Metabolite Pathway / Metabolic

## Summary
Cardiolipin (CL) is an important component of the inner mitochondrial membrane where it constitutes about 20% of the total lipid composition. It is essential for the optimal function of numerous enzymes that are involved in mitochondrial energy metabolism (Wikipedia). Cardiolipin biosynthesis occurs mainly in the mitochondria, but there also exists an alternative synthesis route for CDP-diacylglycerol that takes place in the endoplasmic reticulum. This second route may supplement this pathway. All membrane-localized enzymes are coloured dark green in the image. First, dihydroxyacetone phosphate (or glycerone phosphate) from glycolysis is used by the cytosolic enzyme glycerol-3-phosphate dehydrogenase [NAD(+)] to synthesize sn-glycerol 3-phosphate. Second, the mitochondrial outer membrane enzyme glycerol-3-phosphate acyltransferase esterifies an acyl-group to the sn-1 position of sn-glycerol 3-phosphate to form 1-acyl-sn-glycerol 3-phosphate (lysophosphatidic acid or LPA). Third, the enzyme 1-acyl-sn-glycerol-3-phosphate acyltransferase converts LPA into phosphatidic acid (PA or 1,2-diacyl-sn-glycerol 3-phosphate) by esterifying an acyl-group to the sn-2 position of the glycerol backbone. PA is then transferred to the inner mitochondrial membrane to continue cardiolipin synthesis. Fourth, magnesium-dependent phosphatidate cytidylyltransferase catalyzes the conversion of PA into CDP-diacylglycerol. Fifth, CDP-diacylglycerol--glycerol-3-phosphate 3-phosphatidyltransferase synthesizes phosphatidylglycerophosphate (PGP). Sixth, phosphatidylglycerophosphatase and protein-tyrosine phosphatase dephosphorylates PGP to form phosphatidylglycerol (PG). Last, cardiolipin synthase catalyzes the synthesis of cardiolipin by transferring a phosphatidyl group from a second CDP-diacylglycerol to PG. It requires a divalent metal cation cofactor.

## References
PMID 16678169, PMID 21173190, PMID 22409430, PMID 18238778, PMID 16460752, PMID 24549054, PMID 7772607, PMID 14702039, PMID 17974005